Cysteine Metabolism in an organism or community that the file does not name
Subsystem of E. coli iJR904 (bioasp/meneco-pp), a genome-scale metabolic model of an organism or community that the file does not name. It holds 7 reactions.
The model file names no subsystems; reactions are grouped by the subsystem or pathway that their identifiers have in BiGG, VMH, KEGG or MetaCyc, so a group may be only a fragment of its pathway.

1. D-cysteine desulfhydrase, EC 4.4.1.15
   cys-D + H2O => Pyruvate + Hydrogen sulfide + Ammonium  (cytosol)

2. Cysteine Desulfhydrase, EC 4.4.1.1, 4.4.1.28, 4.4.1.8
   cys-L + H2O => Pyruvate + Hydrogen sulfide + Ammonium  (cytosol)

3. 3-mercaptopyruvate sulfurtransferase, EC 2.8.1.2
   Hydrogen cyanide + Mercaptopyruvate => Pyruvate + Thiocyanate + H+  (cytosol)

4. Sulfate adenyltransferase, EC 2.7.7.4
   ATP C10H12N5O13P3 + GTP C10H12N5O14P3 + H2O + Sulfate => Diphosphate + Phosphate + GDP C10H12N5O11P2 + Adenosine 5'-phosphosulfate  (cytosol)

5. Adenylyl-sulfate kinase, EC 2.7.1.25
   Adenosine 5'-phosphosulfate + ATP C10H12N5O13P3 => ADP C10H12N5O10P2 + H+ + 3'-Phosphoadenylyl sulfate  (cytosol)

6. Phosphoadenylyl-sulfate reductase (thioredoxin), EC 1.8.4.8
   3'-Phosphoadenylyl sulfate + Reduced thioredoxin => Sulfite + 2 H+ + Oxidized thioredoxin + Adenosine 3',5'-bisphosphate  (cytosol)

7. Serine O-acetyltransferase, EC 2.3.1.30
   Acetyl-CoA + ser-L <=> O-Acetyl-L-serine + CoA  (cytosol)